Reactions with no subsystem in Methanoplanus petrolearius (strain DSM 11571 / OCM 486 / SEBR 4847) (part 1 of 2)
Subsystem of Path2Models BMID000000141694, a genome-scale metabolic model of Methanoplanus petrolearius (strain DSM 11571 / OCM 486 / SEBR 4847). It holds 298 reactions and 284 genes.

reaction | equation | compartment | EC | gene rule | PMID
MNXR36583_i: Coenzyme B:coenzyme M:methanophenazine oxidoreductase | coenzyme M + Coenzyme B ⇌ CoM-S-S-CoB(4-) | intracellular | 1.8.98.1 | hdrB [Mpet_2472] or hdrB [Mpet_2478] or hdrC [Mpet_2473] or hdrC [Mpet_2479] or MPET_RS12475 [Mpet_2471] or MPET_RS12505 [Mpet_2477] | -
MNXR8196_i | methanophenazine + coenzyme M + coenzyme B(3-) ⇌ CoM-S-S-CoB(4-) + dihydromethanophenazine | intracellular | 1.8.98.1 | MetaCyc_GHOF_2528_MONOMER or MetaCyc_GHOF_2529_MONOMER or MetaCyc_GHOF_2534_MONOMER or MetaCyc_GHOF_2535_MONOMER | -
MNXR61038_i: hydrogen:2-(2,3-dihydropentaprenyloxy)phenazine oxidoreductase | methanophenazine + H2 ⇌ dihydromethanophenazine | intracellular | 1.12.2.-, 1.12.98.3 | MetaCyc_GHOF_2526_MONOMER or MetaCyc_GHOF_2532_MONOMER | -
MNXR23058_i | methanophenazine + a reduced cofactor F420 ⇌ dihydromethanophenazine + an oxidized factor F420 | intracellular | - | MetaCyc_GHOF_475_MONOMER | -
MNXR19297_i | H(+) + an oxidized factor F420 + 5,10-methylenetetrahydromethanopterin(3-) ⇌ a reduced cofactor F420 + 5,10-(methanylylidene)tetrahydromethanopterin(2-) | intracellular | 1.5.99.9 | MetaCyc_GHOF_2233_MONOMER | -
MNXR20547_i | 5-methyl-5,6,7,8-tetrahydromethanopterin + an oxidized factor F420 ⇌ a reduced cofactor F420 + 5,10-methylenetetrahydromethanopterin(3-) | intracellular | 1.5.99.11 | MetaCyc_GHOF_2228_MONOMER | -
MNXR3450_i | methyl-CoM(1-) + coenzyme B(3-) ⇌ CoM-S-S-CoB(4-) + methane | intracellular | 2.8.4.1 | MetaCyc_GHOF_2033_MONOMER or MetaCyc_GHOF_2034_MONOMER or MetaCyc_GHOF_2035_MONOMER or MetaCyc_GHOF_2471_MONOMER or MetaCyc_GHOF_2472_MONOMER or MetaCyc_GHOF_2475_MONOMER | -
MNXR55811_i: (1R,2S)-1-hydroxybutane-1,2,4-tricarboxylate:NAD+ oxidoreductase (decarboxylating) | H(+) + oxalo-glutarate ⇌ CO(2) + 2-oxoadipate(2-) | intracellular | 1.1.1.87 | MPET_RS12580 [Mpet_2492] | -
MNXR4132_i: pyruvate:NAD+ 2-oxidoreductase (CoA-acetylating) | CoA + pyruvate + NAD(+) ⇌ NADH(2-) + CO(2) + acetyl-CoA(4-) | intracellular | 1.2.1.-, 1.2.1.51, 1.2.4.1, 1.8.1.4, 2.3.1.12 | MPET_RS02880 [Mpet_0568] or porA [Mpet_0569] or MPET_RS02890 [Mpet_0570] or MPET_RS02895 [Mpet_0571] or MPET_RS13115 [Mpet_2599] or MPET_RS13435 [Mpet_2663] or porD [Mpet_2664] or MPET_RS13445 [Mpet_2665] or MPET_RS13450 [Mpet_2666] or MetaCyc_GHOF_2655_MONOMER | -
R10219_i: Tetrahydrosarcinapterin + Acetyl-CoA <=> 5-Methyl-H4SPT + CoA + CO | 5,6,7,8-tetrahydrosarcinapterin + acetyl-CoA(4-) ⇌ 5-methyltetrahydrosarcinapterin(4-) + CoA + carbon monoxide(1+) | intracellular | 2.3.1.- | cooS [Mpet_0907] | -
MNXR61984_i | H2O + acetyl-CoA(4-) + acetoacetyl-CoA ⇌ H(+) + CoA + (3S)-3-hydroxy-3-methylglutaryl-CoA(5-) | intracellular | 2.3.3.10 | MetaCyc_GHOF_562_MONOMER | -
MNXR62028_i | CoA + 2-methylacetoacetyl-CoA(4-) ⇌ acetyl-CoA(4-) + propanoyl-CoA | intracellular | 2.3.1.9 | MetaCyc_GHOF_561_MONOMER | -
MNXR62625_i | CoA + β-ketovaleryl-CoA ⇌ acetyl-CoA(4-) + propanoyl-CoA | intracellular | 2.3.1.9 | MetaCyc_GHOF_561_MONOMER | -
MNXR61851_i | CoA + acetoacetyl-CoA ⇌ 2 acetyl-CoA(4-) | intracellular | 2.3.1.9 | MetaCyc_GHOF_561_MONOMER | -
MNXR24111_i | CoA + a [pyruvate dehydrogenase E2 protein] N6-S-acetyldihydrolipoyl-L-lysine ⇌ a [pyruvate dehydrogenase E2 protein] N6-dihydrolipoyl-L-lysine + acetyl-CoA(4-) | intracellular | 2.3.1.12 | - | -
MNXR24110_i | H(+) + NADH(2-) + a [pyruvate dehydrogenase E2 protein] N6-lipoyl-L-lysine ⇌ a [pyruvate dehydrogenase E2 protein] N6-dihydrolipoyl-L-lysine + NAD(+) | intracellular | 1.8.1.4 | - | -
MNXR595_i: 2-Oxoglutarate dehydrogenase complex | CoA + 2-oxoglutarate + NAD(+) ⇌ NADH(2-) + CO(2) + succinyl-CoA(5-) | intracellular | 1.2.1.52, 1.2.4.2, 1.8.1.4, 2.3.1.61 | MPET_RS09090 [Mpet_1797] or MPET_RS09095 [Mpet_1798] or MPET_RS11455 [Mpet_2271] or MPET_RS11460 [Mpet_2272] or MPET_RS11465 [Mpet_2273] or MPET_RS11470 [Mpet_2274] or MPET_RS13115 [Mpet_2599] | -
MNXR48458_i: 2-oxoglutarate:[dihydrolipoyllysine-residue succinyltransferase]-lipoyllysine 2-oxidoreductase (decarboxylating, acceptor-succinylating) | 2 H(+) + 2-oxoglutarate + Enzyme N6-(lipoyl)lysine ⇌ CO(2) + [Dihydrolipoyllysine-residue succinyltransferase] S-succinyldihydrolipoyllysine | intracellular | 1.2.4.2 | MPET_RS09090 [Mpet_1797] or MPET_RS09095 [Mpet_1798] or MPET_RS11455 [Mpet_2271] or MPET_RS11460 [Mpet_2272] or MPET_RS11465 [Mpet_2273] or MPET_RS11470 [Mpet_2274] or MPET_RS13115 [Mpet_2599] | -
MNXR55423_i: R09094 | H(+) + formate ⇌ CO(2) + H2 | intracellular | - | MPET_RS05310 [Mpet_1035] or MPET_RS08250 [Mpet_1627] or fdhF [Mpet_1628] or MetaCyc_GHOF_1067_MONOMER | -
MNXR5662_i: RXN-13158.c | NAD(+) + (2R,3S)-3-isopropylmalate(2-) ⇌ NADH(2-) + CO(2) + 4-methyl-2-oxopentanoate | intracellular | 1.1.1.85 | MPET_RS05495 [Mpet_1073] or MetaCyc_GHOF_1099_MONOMER or MetaCyc_GHOF_2548_MONOMER | -
MNXR63289_i | H(+) + 2-acetyllactate + an oxidized electron acceptor ⇌ CO(2) + butane-2,3-dione + AH2 | intracellular | - | - | -
MNXR56677_i: succinate:acceptor oxidoreductase | AH2 + fumarate(2-) ⇌ succinate(2-) + an oxidized electron acceptor | intracellular | 1.3.99.1 | tfrB [Mpet_2648] or tfrA [Mpet_2649] or MetaCyc_GHOF_2704_MONOMER | -
MNXR62255_i | 2 H(+) + ascorbate + an oxidized electron acceptor ⇌ AH2 + Ascorbate radical | intracellular | - | - | -
MNXR63686_i | H(+) + 2-dehydro-L-idonate + AH2 ⇌ L-sorbosone 2,6-lactone + H2O + an oxidized electron acceptor | intracellular | 1.1.1.- | MetaCyc_GHOF_2842_MONOMER | -
MNXR63618_i | H(+) + ascorbate + AH2 ⇌ L-sorbosone 1,4-lactone + an oxidized electron acceptor | intracellular | - | MetaCyc_GHOF_2842_MONOMER | -
MNXR62132_i | 2 H(+) + 5,6,7,8-tetrahydromethanopterin(3-) + 2 an oxidized electron acceptor ⇌ 2 AH2 + dihydromethanopterin | intracellular | - | - | -
MNXR57340_i: formate:acceptor oxidoreductase | H(+) + formate + an oxidized electron acceptor ⇌ CO(2) + AH2 | intracellular | 1.1.99.33 | MetaCyc_GHOF_1062_MONOMER or MetaCyc_GHOF_1662_MONOMER | -
MNXR57817_i: hydrogen:(acceptor) oxidoreductase | AH2 ⇌ an oxidized electron acceptor + H2 | intracellular | 1.12.1.2, 1.12.2.1, 1.12.99.6 | MetaCyc_GHOF_1609_MONOMER or MetaCyc_GHOF_1613_MONOMER | -
MNXR58298_i | H2O + carbon monoxide + an oxidized electron acceptor ⇌ CO(2) + AH2 | intracellular | 1.2.99.2 | MetaCyc_GHOF_928_MONOMER | -
MNXR63219_i | H(+) + a 2(R)-hydroperoxy fatty acid ⇌ CO(2) + H2O + fatty aldehyde | intracellular | - | - | -
MNXR9219_i | 2 H(+) + S-adenosyl-L-methionine + cobalt-precorrin-7 ⇌ CO(2) + S-adenosyl-L-homocysteine + cobalt-precorrin-8x | intracellular | 2.1.1.196 | MetaCyc_GHOF_1793_MONOMER | -
MNXR37818_i | cobalt-precorrin-8x ⇌ cobyrinate | intracellular | - | MetaCyc_GHOF_1797_MONOMER | -
MNXR63614_i | 2 H2O + 2 ATP + 2 L-glutamine zwitterion + cobyrinate ⇌ 3 H(+) + 2 ADP + 2 L-glutamate + 2 phosphate + cob(II)yrinic acid a,c diamide(4-) | intracellular | 6.3.5.11 | MetaCyc_GHOF_639_MONOMER or MetaCyc_GHOF_929_MONOMER or MetaCyc_GHOF_1028_MONOMER or MetaCyc_GHOF_1689_MONOMER or MetaCyc_GHOF_1804_MONOMER or MetaCyc_GHOF_2391_MONOMER or MetaCyc_GHOF_2392_MONOMER | -
MNXR62101_i | 3 H(+) + flavin mononucleotide + 2 cob(I)yrinate a,c-diamide ⇌ FMNH2 + 2 cob(II)yrinic acid a,c diamide(4-) | intracellular | 1.16.8.1 | - | -
MNXR23444_i | H(+) + NADH(2-) + FMNH2 + dioxygen ⇌ 5,6-dimethylbenzimidazole + D-erythrose 4-phosphate(2-) + unknown + NAD(+) | intracellular | 1.14.99.40 | MetaCyc_GHOF_493_MONOMER | -
MNXR55626_i: (1R,2S)-1-hydroxybutane-1,2,4-tricarboxylate:NAD+ oxidoreductase (decarboxylating) | H(+) + NADH(2-) + oxalo-glutarate ⇌ NAD(+) + (1R,2S)-homoisocitrate | intracellular | 1.1.1.155, 1.1.1.87 | MPET_RS12580 [Mpet_2492] | -
MNXR8932_i: (R)-2-hydroxybutane-1,2,4-tricarboxylate hydro-lyase [(1R,2S)-1-hydroxybutane-1,2,4-tricarboxylate-forming] | (1R,2S)-homoisocitrate ⇌ (2R)-homocitrate | intracellular | 4.2.1.114 | MPET_RS05500 [Mpet_1074] | -
MNXR2968_i: L-Histidinol:NAD+ oxidoreductase | 3 H(+) + 2 NADH(2-) + L-histidine zwitterion ⇌ L-histidinol(1+) + H2O + 2 NAD(+) | intracellular | 1.1.1.23 | hisD [Mpet_2395] or MetaCyc_GHOF_2450_MONOMER | -
MNXR61443_i | H(+) + NADH(2-) + 2-methylacetoacetyl-CoA(4-) ⇌ 2-methyl-3-hydroxybutyryl-CoA + NAD(+) | intracellular | 1.1.1.178 | MetaCyc_GHOF_207_MONOMER | -
MNXR64201_i | H2O + 2-methylbut-2-enoyl-CoA ⇌ 2-methyl-3-hydroxybutyryl-CoA | intracellular | 4.2.1.17 | - | -
MNXR37261_i | H2O + NAD(+) + precorrin-3B ⇌ H(+) + NADH(2-) + precorrin-3A(7-) + dioxygen | intracellular | 1.14.13.83 | - | -
MNXR22348_i | NADH(2-) + H2O ⇌ (6S)-6beta-hydroxy-1,4,5,6-tetrahydronicotinamide adenine dinucleotide | intracellular | - | - | -
MNXR22349_i | NADH(2-) + H2O ⇌ (6R)-6beta-hydroxy-1,4,5,6-tetrahydronicotinamide adenine dinucleotide | intracellular | - | - | -
MNXR20704_i | H2O + octanal + NAD(+) ⇌ 2 H(+) + NADH(2-) + octanoate | intracellular | 1.2.1.3 | MetaCyc_GHOF_1993_MONOMER or MetaCyc_GHOF_2621_MONOMER | -
MNXR61625_i | CoA + 2-oxoglutarate + NAD(+) ⇌ NADH(2-) + CO(2) + succinyl-CoA | intracellular | - | MetaCyc_GHOF_2655_MONOMER | -
MNXR64187_i | ADP + phosphate + succinyl-CoA ⇌ CoA + succinate(2-) + ATP | intracellular | 6.2.1.5 | MetaCyc_GHOF_2317_MONOMER or MetaCyc_GHOF_2318_MONOMER | -
MNXR52112_i | succinate(2-) + a menaquinone ⇌ a menaquinol + fumarate(2-) | intracellular | 1.3.5.4 | MetaCyc_GHOF_2705_MONOMER | -
MNXR61451_i | H2 + a menaquinone ⇌ a menaquinol | intracellular | 1.12.5.1 | MetaCyc_GHOF_1609_MONOMER or MetaCyc_GHOF_1613_MONOMER | -
MNXR52452_i | a menaquinol + oxaloacetate ⇌ a menaquinone + (S)-malate | intracellular | 1.1.5.4 | - | -
MNXR63898_i | 2 H(+) + H2 + a menaquinone ⇌ 2 H(+) + a menaquinol | intracellular | 1.12.99.6 | MetaCyc_GHOF_2776_MONOMER | -
MNXR37177_i | a quinone + (S)-malate ⇌ a quinol + oxaloacetate | intracellular | 1.1.5.4 | MetaCyc_GHOF_166_MONOMER or MetaCyc_GHOF_1968_MONOMER | -
MNXR8594_i: L-aspartate:NADP+ oxidoreductase (deaminating) | H2O + L-aspartate(1-) + NADP(+) ⇌ H(+) + NH4(+) + oxaloacetate + NADPH | intracellular | 1.4.1.21 | MetaCyc_GHOF_2768_MONOMER | -
MNXR24226_i | H(+) + NH4(+) ⇌ NH4(+) | intracellular | - | - | -
MNXR20805_i | 4 H2O + 4-aminobenzoate ⇌ H(+) + NH4(+) + (-)-3-dehydroquinate | intracellular | - | - | -
MNXR55300_i | H(+) + H2O + 2,5-diamino-6-(5-phospho-D-ribitylamino)pyrimidin-4(3H)-one ⇌ 5-amino-6-(5-phospho-D-ribitylamino)uracil + NH4(+) | intracellular | 3.5.4.- | - | -
MNXR56686_i: RCH2NH2:oxygen oxidoreductase(deaminating)(flavin-containing) | H2O + dioxygen + an alkylamine ⇌ H(+) + NH4(+) + hydrogen peroxide + aldehyde | intracellular | 1.4.3.10, 1.4.3.12, 1.4.3.21, 1.4.3.22, 1.4.3.4, 1.4.3.5, 1.4.3.8 | MetaCyc_GHOF_2145_MONOMER | -
MNXR7114_i: aldehyde:NADP+ oxidoreductase | H2O + aldehyde + NADP(+) ⇌ 2 H(+) + NADPH + fatty acid anion | intracellular | 1.2.1.4, 1.2.1.5 | MetaCyc_GHOF_1993_MONOMER or MetaCyc_GHOF_2621_MONOMER | -
MNXR6741_i: Acyl phosphate phosphohydrolase | H(+) + fatty acid anion + phosphate ⇌ acyl monophosphate + H2O | intracellular | 3.6.1.7 | MetaCyc_GHOF_417_MONOMER | -
MNXR61343_i: L-glutamate:ferredoxin oxidoreductase (deaminating) | 3 H(+) + NH4(+) + 2 reduced ferredoxin + 2-oxoglutarate ⇌ 2 oxidized ferredoxin + H2O + L-glutamate | intracellular | 1.4.7.1 | MetaCyc_GHOF_1301_MONOMER or MetaCyc_GHOF_2139_MONOMER | -
MNXR56779_i: hydrogen:ferredoxin oxidoreductase | 2 H(+) + reduced ferredoxin ⇌ oxidized ferredoxin + H2 | intracellular | 1.12.7.2, 1.12.99.- | MPET_RS09980 [Mpet_1975] or ehaB [Mpet_1189] or MPET_RS06055 [Mpet_1190] or MPET_RS06060 [Mpet_1191] or MPET_RS06070 [Mpet_1193] or MPET_RS06075 [Mpet_1194] or MPET_RS06080 [Mpet_1195] or MPET_RS06090 [Mpet_1197] or MPET_RS06100 [Mpet_1199] or MPET_RS06105 [Mpet_1200] or MPET_RS06110 [Mpet_1201] | -
MNXR61174_i: ferredoxin:thioredoxin disulfide oxidoreductase | thioredoxin + 2 oxidized ferredoxin ⇌ thioredoxin disulfide + 2 reduced ferredoxin | intracellular | 1.8.7.2 | MetaCyc_GHOF_729_MONOMER or MetaCyc_GHOF_1371_MONOMER | -
MNXR8401_i: 3-(indol-3-yl)pyruvate:ferredoxin oxidoreductase (decarboxylating,CoA-indole-acetylating) | CO(2) + reduced ferredoxin + indol-3-ylacetyl-CoA(4-) ⇌ CoA + oxidized ferredoxin + 3-(indol-3-yl)pyruvate | intracellular | 1.2.7.8 | MetaCyc_GHOF_2740_MONOMER | -
MNXR61480_i | CO(2) + 2 reduced ferredoxin + succinyl-CoA ⇌ CoA + 2 oxidized ferredoxin + 2-oxoglutarate | intracellular | 1.2.7.3 | MetaCyc_GHOF_1835_MONOMER | -
MNXR3069_i | D-threo-isocitrate(3-) + NADP(+) ⇌ CO(2) + 2-oxoglutarate + NADPH | intracellular | 1.1.1.42 | MetaCyc_GHOF_1099_MONOMER | -
MNXR19607_i | 2 H(+) + a [2-oxoglutarate dehydrogenase E2 protein] N6-lipoyl-L-lysine + 2-oxoglutarate ⇌ a [2-oxoglutarate dehydrogenase E2 protein] N6-S-succinyldihydrolipoyl-L-lysine + CO(2) | intracellular | 1.2.4.2 | - | -
MNXR63852_i | H(+) + a [2-oxoglutarate dehydrogenase E2 protein] N6-dihydrolipoyl-L-lysine + succinyl-CoA ⇌ CoA + a [2-oxoglutarate dehydrogenase E2 protein] N6-S-succinyldihydrolipoyl-L-lysine | intracellular | 2.3.1.61 | - | -
MNXR55114_i | H(+) + 5-phosphoribosyl diphosphate + 4-aminobenzoate ⇌ diphosphate(3-) + CO(2) + 4-(β-D-ribofuranosyl)aminobenzene-5'-phosphate | intracellular | 2.4.2.- | MetaCyc_GHOF_2576_MONOMER | -
MNXR55232_i | 2-Amino-4-hydroxy-6-hydroxymethyl-7,8-dihydropteridine diphosphate + 4-(β-D-ribofuranosyl)aminobenzene-5'-phosphate ⇌ 2 H(+) + diphosphate(3-) + 7,8-H2pterin-6-yl-methyl-4-(β-D-ribofuranosyl)aminobenzene 5'-phosphate | intracellular | - | MetaCyc_GHOF_2410_MONOMER | -
MNXR20786_i | 2 H(+) + 7,8-H2pterin-6-yl-methyl-4-(β-D-ribofuranosyl)aminobenzene 5'-phosphate ⇌ 7,8-H2pterin-6-ylmethyl-l-(4-aminophenyl)-1-deoxy-D-ribitol 5'-phosphate | intracellular | - | - | -
MNXR20787_i | 7,8-H2pterin-6-ylmethyl-l-(4-aminophenyl)-1-deoxy-D-ribitol 5'-phosphate + H2O ⇌ 7,8-H2pterin-6-ylmethyl-l-(4-aminophenyl)-1-deoxy-D-ribitol + phosphate | intracellular | - | - | -
MNXR62123_i | 7,8-H2pterin-6-ylmethyl-l-(4-aminophenyl)-1-deoxy-D-ribitol + 5-phosphoribosyl diphosphate ⇌ 7,8-H2pterin-6-ylmethyl-l-(4-aminophenyl)-1-deoxy-5-[1-α -D- ribofuranosyl 5-phosphate]-D-ribitol + diphosphate(3-) | intracellular | 2.4.2.- | - | -
MNXR20789_i | 7,8-H2pterin-6-ylmethyl-l-(4-aminophenyl)-1-deoxy-5-[1-α -D- ribofuranosyl 5-phosphate]-D-ribitol + ATP ⇌ 7,8-H2pterin-6-ylmethyl-l-(4-aminophenyl)-1-deoxy-5-[1-α -D- ribofuranosyl triphosphate]-D-ribitol + AMP | intracellular | - | - | -
MNXR20790_i | diphosphate(3-) + demethylated 7,8-dihydromethanopterin ⇌ 7,8-H2pterin-6-ylmethyl-l-(4-aminophenyl)-1-deoxy-5-[1-α -D- ribofuranosyl triphosphate]-D-ribitol + (R)-2-hydroxyglutarate | intracellular | - | - | -
MNXR63860_i | H(+) + MoO2-molybdopterin cofactor + GTP ⇌ diphosphate(3-) + Mo(VI)-molybdopterin guanine dinucleotide | intracellular | 2.7.7.77 | MetaCyc_GHOF_1964_MONOMER or MetaCyc_GHOF_2479_MONOMER | -
MNXR4373_i: diphosphate phosphohydrolase | H(+) + 2 phosphate ⇌ diphosphate(3-) + H2O | intracellular | 3.6.1.1 | MetaCyc_GHOF_1533_MONOMER or MetaCyc_GHOF_2814_MONOMER | -
MNXR21397_i | H(+) + diphosphate(3-) + N-acetylmuramoyl-L-alanyl-D-isoglutaminyl-N-(β-D-asparaginyl)-L-lysyl-D-alanyl-D-alanine-diphosphoundecaprenyl-N-acetylglucosamine + AMP ⇌ N-acetylmuramoyl-L-alanyl-D-isoglutaminyl-N-(β-D-asparatyl)-L-lysyl-D-alanyl-D-alanine-diphosphoundecaprenyl-N-acetylglucosamine + NH4(+) + ATP | intracellular | 6.3.1.- | MetaCyc_GHOF_1970_MONOMER | -
MNXR37222_i | 4 H(+) + H2O + 4 porphobilinogen(1-) ⇌ 4 H(+) + 4 NH4(+) + hydroxymethylbilane | intracellular | 2.5.1.61 | MetaCyc_GHOF_1558_MONOMER | -
MNXR32575_i | H2O + uroporphyrinogen III(8-) ⇌ hydroxymethylbilane | intracellular | 4.2.1.75 | MetaCyc_GHOF_397_MONOMER | -
MNXR1067_i: R07641 | 2 H(+) + carbamoyl phosphate(2-) + 2 ADP + phosphate ⇌ NH4(+) + 2 ATP + bicarbonate | intracellular | 6.3.4.16, 6.3.5.5 | MetaCyc_GHOF_1550_MONOMER | -
MNXR6776_i | oxaloacetate + phosphate ⇌ bicarbonate + phosphoenolpyruvate | intracellular | 4.1.1.31 | MetaCyc_GHOF_743_MONOMER | -
MNXR37090_i | ADP + phosphate + diphthamide in eEF-2 ⇌ diphthine in eEF-2 + NH4(+) + ATP | intracellular | 6.3.1.14 | - | -
MNXR21425_i | H(+) + diphthine in eEF-2 + S-adenosyl-L-homocysteine ⇌ S-adenosyl-L-methionine + 2-[3-carboxy-3-(dimethylammonio)propyl]-L-histidine in eEF-2 | intracellular | 2.1.1.98 | MetaCyc_GHOF_749_MONOMER | -
MNXR21426_i | H(+) + S-adenosyl-L-homocysteine + 2-[3-carboxy-3-(dimethylammonio)propyl]-L-histidine in eEF-2 ⇌ S-adenosyl-L-methionine + 2-[3-carboxy-3-(methylammonio)propyl]-L-histidine in eEF-2 | intracellular | 2.1.1.98 | MetaCyc_GHOF_749_MONOMER | -
MNXR37393_i | H(+) + S-adenosyl-L-homocysteine + 2-[3-carboxy-3-(methylammonio)propyl]-L-histidine in eEF-2 ⇌ S-adenosyl-L-methionine + 2-(3-carboxy-3-aminopropyl)-L-histidine in eEF-2 | intracellular | 2.1.1.98 | MetaCyc_GHOF_749_MONOMER | -
MNXR49457_i | H(+) + 5'-S-methyl-5'-thioadenosine + 2-(3-carboxy-3-aminopropyl)-L-histidine in eEF-2 ⇌ S-adenosyl-L-methionine + an L-histidine in eEF-2 | intracellular | - | MetaCyc_GHOF_345_MONOMER | -
MNXR20802_i | 2 S-adenosyl-L-homocysteine + dihydromethanopterin ⇌ demethylated 7,8-dihydromethanopterin + 2 S-adenosyl-L-methionine | intracellular | - | - | -
MNXR17541_i | H(+) + S-adenosyl-L-homocysteine + cobalt-precorrin-7 ⇌ S-adenosyl-L-methionine + cobalt-precorrin-6B | intracellular | 2.1.1.- | MetaCyc_GHOF_1793_MONOMER | -
MNXR1262_i | H(+) + cobalt-precorrin-6A + NADPH ⇌ cobalt-precorrin-6B + NADP(+) | intracellular | - | - | -
MNXR55299_i | H(+) + NADPH + 2,5-diamino-4-hydroxy-6-(5-phosphonatoribosylamino)pyrimidine(3-) ⇌ NADP(+) + 2,5-diamino-6-(5-phospho-D-ribitylamino)pyrimidin-4(3H)-one | intracellular | 1.1.1.302 | MetaCyc_GHOF_1839_MONOMER | -
MNXR5632_i | H(+) + oxalatosuccinate(3-) + NADPH ⇌ D-threo-isocitrate(3-) + NADP(+) | intracellular | 1.1.1.-, 1.1.1.42 | - | -
MNXR444_i | H2O + cis-aconitate(3-) ⇌ D-threo-isocitrate(3-) | intracellular | 4.2.1.3 | - | -
MNXR2261_i: reduced-riboflavin:NADP+ oxidoreductase | 2 H(+) + riboflavin + NADPH ⇌ H(+) + reduced riboflavin + NADP(+) | intracellular | 1.5.1.30, 1.5.1.41 | MetaCyc_GHOF_179_MONOMER or MetaCyc_GHOF_282_MONOMER or MetaCyc_GHOF_331_MONOMER or MetaCyc_GHOF_650_MONOMER or MetaCyc_GHOF_857_MONOMER or MetaCyc_GHOF_1170_MONOMER or MetaCyc_GHOF_1676_MONOMER or MetaCyc_GHOF_1763_MONOMER or MetaCyc_GHOF_2575_MONOMER or MetaCyc_GHOF_2675_MONOMER or MetaCyc_GHOF_2676_MONOMER or MetaCyc_GHOF_2681_MONOMER or MetaCyc_GHOF_2864_MONOMER | -
RXN-14023 | glycolaldehyde + H(+) + NADPH ⇌ ethylene glycol + NADP(+) | intracellular | - | MetaCyc_GHOF_1993_MONOMER or MetaCyc_GHOF_2621_MONOMER | -
MNXR62516_i | H(+) + H(+) + apo-4'-lycopenoate + NADPH ⇌ apo-4'-lycopenal + H2O + NADP(+) | intracellular | 1.2.1.- | MetaCyc_GHOF_1993_MONOMER or MetaCyc_GHOF_2621_MONOMER | -
MNXR32099_i | H(+) + NADPH + precorrin-6A ⇌ NADP(+) + precorrin-6B | intracellular | 1.3.1.54 | - | -
RXN-14014 | (4S)-4-hydroxy-2,3,4,5-tetrahydro-(2S)-dipicolinate + NADPH + H(+) ⇌ (S)-2,3,4,5-tetrahydrodipicolinate(2-) + NADP(+) + H2O | intracellular | - | MetaCyc_GHOF_1316_MONOMER | -
MNXR24381_i | a (1'-hydroxy-3',5'-dioxo-2'-(3''-oxobutanoyl)cyclohexyl)-3,5-dioxohexanethioate-[PKS-acp] + NADPH ⇌ a (1',5'-dihydroxy-3'-oxo-2'-(3''-oxobutanoyl)cyclohexyl)-3,5-dioxohexanethioate-[PKS-acp] + NADP(+) | intracellular | 1.3.1.- | MetaCyc_GHOF_32_MONOMER or MetaCyc_GHOF_1143_MONOMER or MetaCyc_GHOF_1171_MONOMER | -
MNXR3146_i | H(+) + (S)-2-hydroxy-2-ethyl-3-oxobutanoate + NADPH ⇌ (2R,3R)-2,3-dihydroxy-3-methylpentanoate + NADP(+) | intracellular | 1.1.1.86 | MetaCyc_GHOF_419_MONOMER | -
MNXR63284_i | H(+) + NADPH + acetoacetyl-CoA ⇌ (R)-3-hydroxybutanoyl-CoA(4-) + NADP(+) | intracellular | 1.1.1.36 | MetaCyc_GHOF_207_MONOMER | -
RXN-13824 | precorrin-6B + S-adenosyl-L-methionine ⇌ precorrin-7: C44H52N4O14 + S-adenosyl-L-homocysteine + CO(2) + 3 H(+) | intracellular | - | MetaCyc_GHOF_1792_MONOMER or MetaCyc_GHOF_1799_MONOMER | -
MNXR37815_i | H(+) + S-adenosyl-L-homocysteine + cobalt-precorrin-3 ⇌ S-adenosyl-L-methionine + cobalt-precorrin-2 | intracellular | 2.1.1.151 | MetaCyc_GHOF_1793_MONOMER | -
MNXR63613_i | 4 H(+) + cobalt-precorrin-2 ⇌ precorrin-2(7-) + Co(2+) | intracellular | 4.99.1.3 | MetaCyc_GHOF_2287_MONOMER | -
MNXR4115_i | H(+) + precorrin-3A(7-) + S-adenosyl-L-homocysteine ⇌ S-adenosyl-L-methionine + precorrin-2(7-) | intracellular | 2.1.1.130 | MetaCyc_GHOF_1793_MONOMER | -
MNXR61936_i | 2 H(+) + NADH(2-) + sirohydrochlorin ⇌ H(+) + precorrin-2(7-) + NAD(+) | intracellular | 1.3.1.76 | MetaCyc_GHOF_1562_MONOMER | -
MNXR6043_i | S-adenosyl-L-homocysteine + precorrin-2(7-) ⇌ S-adenosyl-L-methionine + precorrin-1(8-) | intracellular | 2.1.1.107 | MetaCyc_GHOF_1557_MONOMER | -
MNXR5475_i: S-adenosyl-L-methionine:uroporphyrinogen-III C-methyltransferase | H(+) + S-adenosyl-L-homocysteine + precorrin-1(8-) ⇌ S-adenosyl-L-methionine + uroporphyrinogen III(8-) | intracellular | 2.1.1.107 | MetaCyc_GHOF_1562_MONOMER or MetaCyc_GHOF_2080_MONOMER or MetaCyc_GHOF_1557_MONOMER | -
MNXR32316_i | H(+) + S-adenosyl-L-homocysteine + acetate + precorrin-6A ⇌ precorrin-5(8-) + S-adenosyl-L-methionine + H2O | intracellular | 2.1.1.152 | MetaCyc_GHOF_1793_MONOMER | -
MNXR49698_i | S-adenosyl-L-homocysteine + a methylated methyl acceptor ⇌ S-adenosyl-L-methionine + a demethylated methyl acceptor | intracellular | 2.1.1.- | - | -
RXN-13826 | precorrin-7: C44H52N4O14 + S-adenosyl-L-methionine ⇌ precorrin-8X(7-) + S-adenosyl-L-homocysteine + 2 H(+) | intracellular | - | MetaCyc_GHOF_1792_MONOMER or MetaCyc_GHOF_1799_MONOMER | -
MNXR9218_i | 2 H(+) + S-adenosyl-L-homocysteine + cobalt-precorrin-6A ⇌ S-adenosyl-L-methionine + cobalt-precorrin-5B | intracellular | 2.1.1.195 | MetaCyc_GHOF_1798_MONOMER | -
MNXR9226_i | H2O + cobalt-precorrin-5A ⇌ H(+) + cobalt-precorrin-5B + acetaldehyde | intracellular | 3.7.1.12 | MetaCyc_GHOF_1795_MONOMER | -
MNXR63891_i | 2-amino-3-hydroxybutanoic acid ⇌ glycine + acetaldehyde | intracellular | 4.1.2.5 | MetaCyc_GHOF_1253_MONOMER | -
MNXR20389_i | glycine + a [glycine-cleavage complex H protein] N6-lipoyl-L-lysine ⇌ a [glycine-cleavage complex H protein] N6-aminomethyldihydrolipoyl-L-lysine + CO(2) | intracellular | 1.4.4.2 | - | -
MNXR20390_i | a [glycine-cleavage complex H protein] N6-aminomethyldihydrolipoyl-L-lysine + (6S)-5,6,7,8-tetrahydrofolate ⇌ a [glycine-cleavage complex H protein] N6-dihydrolipoyl-L-lysine + NH4(+) + (6R)-5,10-methylenetetrahydrofolate | intracellular | 2.1.2.10 | - | -
MNXR23378_i | H(+) + NADH(2-) + a [glycine-cleavage complex H protein] N6-lipoyl-L-lysine ⇌ a [glycine-cleavage complex H protein] N6-dihydrolipoyl-L-lysine + NAD(+) | intracellular | 1.8.1.4 | - | -
MNXR19554_i | H2O + nicotinamide + ADP ribose 1'',2''-cyclic phosphate + an uncharged tRNA ⇌ NAD(+) + a 2'-phospho-[ligated tRNA] | intracellular | 2.7.1.160 | - | -
MNXR21892_i | diphosphate(3-) + AMP + a 2'-phospho-[ligated tRNA] ⇌ a 5' half-tRNA molecule with a 2',3' cyclic phosphate on its 3' end + ATP + a 3' half-tRNA molecule with a hydroxyl on its 5' end | intracellular | 6.5.1.- | - | -
MNXR19678_i | a polycistronic tRNA precursor ⇌ a 5' half-tRNA molecule with a 2',3' cyclic phosphate on its 3' end + a tRNA intron + a 3' half-tRNA molecule with a hydroxyl on its 5' end | intracellular | 3.1.27.9 | MetaCyc_GHOF_2624_MONOMER | -
MNXR24190_i | a 3' half-tRNA molecule with a hydroxyl on its 5' end ⇌ a ligated tRNA | intracellular | 6.5.1.- | MetaCyc_GHOF_1279_MONOMER | -
MNXR63378_i | NADH(2-) + CO(2) + 2-oxobutanoate ⇌ β-methyl-D-malate + NAD(+) | intracellular | - | MetaCyc_GHOF_2548_MONOMER | -
MNXR60418_i: [eIF5A-precursor]-deoxyhypusine:NAD+ oxidoreductase | H(+) + NADH(2-) + an [eIF5A-precursor]-N-(4-aminobutylidene)-lysine ⇌ an [eIF5A-precursor]-deoxyhypusine + NAD(+) | intracellular | 2.5.1.46 | MetaCyc_GHOF_154_MONOMER | -
MNXR19533_i | H(+) + an [eIF5A-precursor]-deoxyhypusine + propane-1,3-diamine ⇌ spermidine(3+) + an [eIF5A-precursor]-lysine | intracellular | 2.5.1.46 | MetaCyc_GHOF_154_MONOMER | -
MNXR62977_i | an [eIF5A-precursor]-lysine + a [protein]-N-(4-aminobutylidene)-lysine ⇌ a [protein]-L-lysine + an [eIF5A-precursor]-N-(4-aminobutylidene)-lysine | intracellular | - | MetaCyc_GHOF_154_MONOMER | -
MNXR62976_i | H(+) + propane-1,3-diamine + a [protein]-N-(4-aminobutylidene)-lysine ⇌ N-[(E)-4-ammoniobutylidene]propane-1,3-diaminium + a [protein]-L-lysine | intracellular | - | MetaCyc_GHOF_154_MONOMER | -
MNXR17329_i: spermidine:NAD+ oxidoreductase | H(+) + NADH(2-) + N-[(E)-4-ammoniobutylidene]propane-1,3-diaminium ⇌ spermidine(3+) + NAD(+) | intracellular | 2.5.1.46 | MetaCyc_GHOF_154_MONOMER | -
MNXR32040_i: (S)-3-methyl-2-oxopentanoate:NAD+ 2-oxidoreductase (CoA-methylbutanoylating) | CoA + (S)-3-methyl-2-oxovalerate + NAD(+) ⇌ NADH(2-) + CO(2) + 2-methylbutanoyl-CoA | intracellular | 1.2.1.-, 1.2.1.25 | MetaCyc_GHOF_2655_MONOMER | -
MNXR36760_i | an oxidized electron-transfer flavoprotein + 2-methylbutanoyl-CoA ⇌ a reduced electron-transfer flavoprotein + 2-methylbut-2-enoyl-CoA | intracellular | 1.3.8.5 | - | -
MNXR20180_i | crotonoyl-CoA(4-) + a reduced electron-transfer flavoprotein ⇌ an oxidized electron-transfer flavoprotein + butanoyl-CoA | intracellular | 1.3.8.1 | - | -
MNXR37192_i | 2-methylbutanoyl-CoA + an [apo BCAA dehydrogenase E2 protein] N6-dihydrolipoyl-L-lysine ⇌ [lipoamide acyltransferase] N6-S-[2-methylbutanoyl]dihydrolipoyl-L-lysine + CoA | intracellular | 2.3.1.168 | - | -
MNXR20554_i | (S)-3-methyl-2-oxovalerate + an [apo BCAA dehydrogenase E2 protein] N6-lipoyl-L-lysine ⇌ [lipoamide acyltransferase] N6-S-[2-methylbutanoyl]dihydrolipoyl-L-lysine + CO(2) | intracellular | 1.2.4.4 | - | -
MNXR22038_i | H(+) + a reduced hydrogenase 3 + CO(2) ⇌ an oxidized hydrogenase 3 + formate | intracellular | - | MetaCyc_GHOF_1062_MONOMER or MetaCyc_GHOF_1662_MONOMER | -
MNXR62576_i | 2 H(+) + a reduced hydrogenase 3 ⇌ an oxidized hydrogenase 3 + H2 | intracellular | - | - | -
MNXR59109_i: Reduced ferredoxin:dinitrogen oxidoreductase (ATP-hydrolysing) | H2 ⇌ 2 H(+) + 2 e(-) | intracellular | 1.18.6.1 | MetaCyc_GHOF_1067_MONOMER or MetaCyc_GHOF_2526_MONOMER or MetaCyc_GHOF_2532_MONOMER | -
MNXR2552_i: glycinamide ribonucleotide transformylase | H(+) + N(2)-formyl-N(1)-(5-phospho-D-ribosyl)glycinamide(2-) + ADP + phosphate ⇌ ATP + formate + N(1)-(5-phospho-D-ribosyl)glycinamide(1-) | intracellular | 2.1.2.- | MetaCyc_GHOF_1882_MONOMER | -
MNXR57577_i | 3 H(+) + 5'-deoxyadenosine + formate + L-methionine zwitterion + 4-amino-2-methyl-5-phosphonatomethylpyrimidine(2-) + carbon monoxide ⇌ S-adenosyl-L-methionine + 5-amino-1-(5-phosphonato-D-ribosyl)imidazol-3-ium | intracellular | 4.1.99.17 | MetaCyc_GHOF_328_MONOMER | -
MNXR37816_i | H(+) + S-adenosyl-L-methionine + cobalt-precorrin-3 ⇌ S-adenosyl-L-homocysteine + cobalt-precorrin-4 | intracellular | 2.1.1.131 | MetaCyc_GHOF_1793_MONOMER or MetaCyc_GHOF_1796_MONOMER | -
MNXR37817_i | S-adenosyl-L-homocysteine + cobalt-precorrin-5A ⇌ S-adenosyl-L-methionine + cobalt-precorrin-4 | intracellular | 2.1.1.133 | MetaCyc_GHOF_1794_MONOMER | -
MNXR36765_i | 2 H(+) + precorrin-4(8-) + S-adenosyl-L-homocysteine ⇌ S-adenosyl-L-methionine + precorrin-3B | intracellular | 2.1.1.131 | MetaCyc_GHOF_1796_MONOMER | -
MNXR20781_i | S-adenosyl-L-methionine + an inactive ribonucleoside triphosphate reductase ⇌ an active ribonucleoside triphosphate reductase + 5'-deoxyadenosine + L-methionine zwitterion | intracellular | 1.97.1.- | MetaCyc_GHOF_1703_MONOMER | -
MNXR585_i: O-acetyl-L-homoserine:methanethiol 3-amino-3-carboxypropyltransferase | H(+) + acetate + L-methionine zwitterion ⇌ methanethiol + O-acetyl-L-homoserine zwitterion | intracellular | 2.5.1.49, 4.2.99.10 | MetaCyc_GHOF_1933_MONOMER | -
MNXR61744_i | H2O + a protein with N-terminal methionine ⇌ L-methionine zwitterion + a peptide | intracellular | 3.4.11.18 | MetaCyc_GHOF_591_MONOMER | -
MNXR63596_i | thioredoxin + a protein-L-methionine-(S)-S-oxide ⇌ thioredoxin disulfide + H2O + L-methionine zwitterion | intracellular | 1.8.4.11 | MetaCyc_GHOF_204_MONOMER | -
MNXR63926_i | thioredoxin + alkyl hydroperoxide ⇌ thioredoxin disulfide + H2O + a primary alcohol | intracellular | 1.11.1.15 | MetaCyc_GHOF_2677_MONOMER | -
MNXR61450_i | [protein]-disulfide + H2O + a primary alcohol ⇌ alkyl hydroperoxide + 2 peptidyl-cysteine | intracellular | 1.11.1.15 | MetaCyc_GHOF_2677_MONOMER | -